Cardiolipin Biosynthesis CL(a-13:0/16:0/i-17:0/24:0) (SMP0234810)

Organism: Homo sapiens
Category: Metabolite Pathway / Metabolic

Description
Cardiolipin (CL) is an important component of the inner mitochondrial membrane where it constitutes about 20% of the total lipid composition. It is essential for the optimal function of numerous enzymes that are involved in mitochondrial energy metabolism (Wikipedia). Cardiolipin biosynthesis occurs mainly in the mitochondria, but there also exists an alternative synthesis route for CDP-diacylglycerol that takes place in the endoplasmic reticulum. This second route may supplement this pathway. All membrane-localized enzymes are coloured dark green in the image. First, dihydroxyacetone phosphate (or glycerone phosphate) from glycolysis is used by the cytosolic enzyme glycerol-3-phosphate dehydrogenase [NAD(+)] to synthesize sn-glycerol 3-phosphate. Second, the mitochondrial outer membrane enzyme glycerol-3-phosphate acyltransferase esterifies an acyl-group to the sn-1 position of sn-glycerol 3-phosphate to form 1-acyl-sn-glycerol 3-phosphate (lysophosphatidic acid or LPA). Third, the enzyme 1-acyl-sn-glycerol-3-phosphate acyltransferase converts LPA into phosphatidic acid (PA or 1,2-diacyl-sn-glycerol 3-phosphate) by esterifying an acyl-group to the sn-2 position of the glycerol backbone. PA is then transferred to the inner mitochondrial membrane to continue cardiolipin synthesis. Fourth, magnesium-dependent phosphatidate cytidylyltransferase catalyzes the conversion of PA into CDP-diacylglycerol. Fifth, CDP-diacylglycerol--glycerol-3-phosphate 3-phosphatidyltransferase synthesizes phosphatidylglycerophosphate (PGP). Sixth, phosphatidylglycerophosphatase and protein-tyrosine phosphatase dephosphorylates PGP to form phosphatidylglycerol (PG). Last, cardiolipin synthase catalyzes the synthesis of cardiolipin by transferring a phosphatidyl group from a second CDP-diacylglycerol to PG. It requires a divalent metal cation cofactor.

Reactions among these elements
1. Dihydroxyacetone phosphate + NADH => Glycerol 3-phosphate + NAD; catalysed by Glycerol-3-phosphate dehydrogenase [NAD(+)], cytoplasmic (GPD1)
2. Anteisotridecanoyl-CoA + Glycerol 3-phosphate => Coenzyme A + LysoPA(a-13:0/0:0); catalysed by Glycerol-3-phosphate acyltransferase (GPAM)

Proteins
Glycerol-3-phosphate dehydrogenase [NAD(+)], cytoplasmic (GPD1, P21695); 1-Acyl-sn-glycerol-3-phosphate acyltransferase epsilon (AGPAT5, Q9NUQ2); Phosphatidate cytidylyltransferase 2 (CDS2, O95674); CDP-diacylglycerol--glycerol-3-phosphate 3-phosphatidyltransferase, mitochondrial (PGS1, Q32NB8); Phosphatidylglycerophosphatase and protein-tyrosine phosphatase 1 (PTPMT1, Q8WUK0); Cardiolipin synthase (CRLS1, Q9UJA2); Glycerol-3-phosphate acyltransferase

Genes in the diagram
GPAM

Metabolites
Anteisotridecanoyl-CoA; Coenzyme A; Cytidine monophosphate; Cytidine triphosphate; Dihydroxyacetone phosphate; Glycerol 3-phosphate; Hydrogen Ion; LysoPA(a-13:0/0:0); NAD; NADH; PG(16:0/16:0); Phosphate; Pyrophosphate; Water

References
PMID 16678169, PMID 21173190, PMID 22409430, PMID 18238778, PMID 16460752, PMID 24549054, PMID 7772607, PMID 14702039, PMID 17974005